blankName (saracardoso/Metabolic_Models): Amino sugar and nucleotide sugar metabolism
Organism: Homo sapiens
32 reactions and 31 genes.

1. MAR03986
   2 chitin-component + H2O => chitobiose  (extracellular)
   Genes: CHIT1 or CHIA
   Evidence: PMID 17267599
   MetaNetX MNXR105461 Closed in the default model.

2. MAR03988, EC 3.2.1.52
   chitobiose + H2O => 2 N-acetylglucosamine  (lysosome)
   Genes: HEXB or HEXD or HEXA
   Evidence: PMID 10481922, 2423070, 6219664, 758959
   KEGG R00022; MetaNetX MNXR100746, MNXR95628

3. MAR04124, EC 4.1.1.35
   H+ + UDP-glucuronate => CO2 + UDP-xylose  (endoplasmic reticulum)
   Genes: UXS1
   Evidence: PMID 11877387
   KEGG R01384; MetaNetX MNXR105068

4. MAR04494, EC 2.7.1.1
   ATP + glucosamine => ADP + glucosamine-6-phosphate + H+  (cytosol)
   Genes: GCK or HKDC1 or HK1 or HK2 or HK3
   Evidence: PMID 16906315, 7061426, 7150652, 8717435
   KEGG R01961; MetaNetX MNXR100613 Closed in the default model.

5. MAR04299, EC 3.5.99.6
   glucosamine-6-phosphate + H2O => fructose-6-phosphate + H+ + NH3  (cytosol)
   Genes: GNPDA1 or GNPDA2
   Evidence: PMID 10481053, 12965206, 14484386, 7577655
   KEGG R00765; MetaNetX MNXR99905 Closed in the default model.

6. MAR04300, EC 2.6.1.16
   fructose-6-phosphate + glutamine => glucosamine-6-phosphate + glutamate  (cytosol)
   Genes: GFPT2 or GFPT1
   Evidence: PMID 10806197, 1247594
   KEGG R00768; MetaNetX MNXR100107, MNXR106675 Closed in the default model.

7. MAR04628, EC 2.3.1.4
   acetyl-CoA + glucosamine-6-phosphate => CoA + H+ + N-acetylglucosamine-6-phosphate  (cytosol)
   Genes: GNPNAT1
   Evidence: PMID 10777580, 13428743, 2390284
   Rhea 10293, 10292; KEGG R02058; MetaNetX MNXR95248

8. MAR04629, EC 3.5.1.25
   H2O + N-acetylglucosamine-6-phosphate => acetate + glucosamine-6-phosphate  (cytosol)
   Genes: AMDHD2 or CEMP1
   KEGG R02059; MetaNetX MNXR95528

9. MAR04631, EC 5.4.2.3
   N-acetylglucosamine-6-phosphate => N-acetylglucosamine-1-phosphate  (cytosol)
   Genes: PGM3
   Evidence: PMID 11004509, 1149741
   KEGG R02086; MetaNetX MNXR95250

10. MAR04158, EC 2.7.7.23
   H+ + N-acetylglucosamine-1-phosphate + UTP => PPi + UDP-N-acetylglucosamine  (cytosol)
   Genes: UAP1 or UAP1L1
   Evidence: PMID 6303311
   KEGG R00415; MetaNetX MNXR105033

11. MAR04159, EC 5.1.3.7
   UDP-N-acetyl-D-galactosamine <=> UDP-N-acetylglucosamine  (cytosol)
   Genes: GALE
   Evidence: PMID 11841944, 2820646, 656081
   KEGG R00418; MetaNetX MNXR105026, MNXR105027

12. MAR04526, EC 5.1.3.14
   H2O + UDP-N-acetylglucosamine => H+ + N-acetyl-D-mannosamine + UDP  (cytosol)
   Genes: GNE
   Evidence: PMID 10431835, 15748884, 3740419, 4337336, 5063602, 5417402, 9305887, 9305888
   KEGG R00414; MetaNetX MNXR105025 Closed in the default model.

13. MAR04527, EC 5.1.3.8
   N-acetyl-D-mannosamine <=> N-acetylglucosamine  (cytosol)
   Genes: RENBP
   Evidence: PMID 10502668, 11098137, 3977862, 3995085, 6303311, 9990133
   KEGG R01207; MetaNetX MNXR95247

14. MAR04524, EC 2.7.1.59
   ATP + N-acetylglucosamine => ADP + H+ + N-acetylglucosamine-6-phosphate  (cytosol)
   Genes: NAGK
   Evidence: PMID 10824116, 9523722
   KEGG R01201; MetaNetX MNXR95249

15. MAR04528, EC 2.7.1.60
   ATP + N-acetyl-D-mannosamine => ADP + H+ + N-acetylmannosamine-6-phosphate  (cytosol)
   Genes: GNE
   Evidence: PMID 10431835, 6303311
   KEGG R02705; MetaNetX MNXR95805

16. MAR04529, EC 2.5.1.56, 2.5.1.57
   H2O + N-acetylmannosamine-6-phosphate + PEP => N-acetylneuraminate-9-phosphate + Pi  (cytosol)
   Genes: NANS
   Evidence: PMID 10749855, 11886839, 3977862, 6093772
   KEGG R04435; MetaNetX MNXR108888, MNXR95288

17. MAR04530, EC 3.1.3.29
   H2O + N-acetylneuraminate-9-phosphate => N-acetylneuraminate + Pi  (cytosol)
   Genes: NANP
   Evidence: PMID 16237198, 6093772, 6651781
   KEGG R01805; MetaNetX MNXR107181, MNXR95290

18. MAR04531, EC 1.14.18.2
   H+ + N-acetylneuraminate + NADH + O2 => H2O + NAD+ + neungc  (cytosol)
   Evidence: PMID 11522391, 12192086
   KEGG R01803; MetaNetX MNXR105335, MNXR107180

19. MAR04532, EC 2.7.7.43
   CMP-neuNGc + PPi <=> CTP + neungc  (cytosol)
   Genes: CMAS
   Evidence: PMID 1577759, 422125, 4288894, 4803836, 9689047
   KEGG R04215; MetaNetX MNXR105365, MNXR108739

20. MAR08377, EC 2.7.7.43
   CTP + N-acetylneuraminate => CMP-N-acetylneuraminate + PPi  (cytosol)
   Genes: CMAS
   KEGG R01117; MetaNetX MNXR95295

21. MAR08373
   N-acetyl-D-mannosamine + pyruvate <=> N-acetylneuraminate  (cytosol)
   Genes: NPL
   Rhea 23299, 23296; KEGG R01811; MetaNetX MNXR95296

22. MAR04525, EC 5.1.3.14
   H2O + UDP-N-acetylglucosamine => H+ + N-acetyl-D-mannosamine + UDP  (endoplasmic reticulum)
   Genes: GNE
   Evidence: PMID 10431835, 15748884, 3740419, 4337336, 5063602, 5417402, 9305887, 9305888
   KEGG R00414; MetaNetX MNXR105025 Closed in the default model.

23. MAR04533, EC 1.14.18.2
   CMP-neuNGc + H2O + NAD+ => CMP-N-acetylneuraminate + H+ + NADH + O2  (cytosol)
   Evidence: PMID 11211935, 2249689, 8112313
   KEGG R01115; MetaNetX MNXR105317, MNXR106831 Closed in the default model.

24. MAR04534, EC 1.14.18.2
   CMP-neuNGc + H2O + NADP+ => CMP-N-acetylneuraminate + H+ + NADPH + O2  (cytosol)
   Evidence: PMID 10052592, 1964451, 2249689
   KEGG R01116; MetaNetX MNXR105318

25. MAR04536, EC 2.7.7.43
   CMP-N-acetylneuraminate + PPi <=> CTP + N-acetylneuraminate  (nucleus)
   Genes: CMAS
   Evidence: PMID 6084482, 9689047
   KEGG R01117; MetaNetX MNXR95295

26. MAR08366
   ATP + N-acetylgalactosamine => ADP + H+ + N-acetylgalactosamine-1-phosphate  (cytosol)
   MetaNetX MNXR95241

27. MAR08368
   H+ + N-acetylgalactosamine-1-phosphate + UTP => PPi + UDP-N-acetyl-D-galactosamine  (cytosol)
   KEGG R10183; MetaNetX MNXR105031

28. MAR08367
   ITP + N-acetylgalactosamine => H+ + IDP + N-acetylgalactosamine-1-phosphate  (cytosol)
   MetaNetX MNXR95242 Closed in the default model.

29. MAR08371
   H2O + mannose-6-phosphate + PEP => 3-deoxy-D-glycero-D-galacto-2-nonulosonic acid-9-phosphate + Pi  (cytosol)
   Genes: NANS
   MetaNetX MNXR95289

30. MAR08372
   3-deoxy-D-glycero-D-galacto-2-nonulosonic acid-9-phosphate + H2O => 3-deoxy-D-glycero-D-galacto-2-nonulosonic acid + Pi  (cytosol)
   MetaNetX MNXR100931

31. MAR08375, EC 3.2.1.14
   chitin-component + H2O => N-acetylglucosamine  (cytosol)
   Genes: MANSC1 or CHI3L1 or CHIT1 or CHIA
   KEGG R00022; MetaNetX MNXR96717 Closed in the default model.

32. MAR08376, EC 3.2.1.14
   chitin-component + H2O => N-acetylglucosamine  (extracellular)
   Genes: CHIA
   KEGG R00022; MetaNetX MNXR96731 Closed in the default model.

Genes: CHIT1, CHIA, HEXB, HEXD, HEXA, UXS1, UAP1, UAP1L1, GALE, GNPDA1, GNPDA2, GFPT2, GFPT1, GCK, HKDC1, HK1, HK2, HK3, NAGK, GNE, RENBP, NANS, NANP, CMAS, GNPNAT1, AMDHD2, CEMP1, PGM3, NPL, MANSC1, CHI3L1